Methionine and cysteine metabolism in Escherichia coli 99 1762
Subsystem of AGORA2 Escherichia coli 99 1762, a genome-scale metabolic model of Escherichia coli 99 1762, version 2.01. It holds 30 reactions and 41 genes.

- L-homoserine + Succinyl-CoA => CoA + O-Succinyl-L-homoserine in the cytosol. homoserine O-succinyltransferase (EC 2.3.1.46), encoded by 1005435.3.4973.peg. MetaNetX MNXR3051.
- L-cysteine + O-Succinyl-L-homoserine <=> L-cystathionine + H+ + Succinate in the cytosol. O-succinylhomoserine lyase reversible (EC 4.2.99.9), encoded by BC32_RS00150 or WP_001301705.1. MetaNetX MNXR15065.
- L-cystathionine + H2O => L-homocysteine + Ammonium + Pyruvate in the cytosol. cystathionine b-lyase (EC 4.4.1.8), encoded by BC32_RS06130 or WP_001302355.1. MetaNetX MNXR93712.
- S-Adenosyl-L-homocysteine + H2O <=> Adenosine + L-homocysteine in the cytosol. Adenosylhomocysteinase (EC 3.3.1.1), encoded by WP_000891621.1. MetaNetX MNXR578.
- L-homocysteine + L-serine => L-cystathionine + H2O in the cytosol. Cystathionine Beta-Synthase (EC 4.2.1.22), encoded by 1005435.3.3339_5.peg or 1005435.3.3346_7.peg. Rhea 10115; KEGG R01290; MetaNetX MNXR97019.
- 5-Methyltetrahydrofolate + L-homocysteine => H+ + L-methionine + 5,6,7,8-Tetrahydrofolate in the cytosol. Methionine Synthase (EC 2.1.1.13), encoded by 1005435.3.4979.peg. Rhea 11175; KEGG R00946; MetaNetX MNXR101481.
- ATP + H2O + L-methionine => S-Adenosyl-L-methionine + phosphate + Diphosphate in the cytosol. Methionine Adenosyltransferase (EC 2.5.1.6), encoded by BC32_RS06470. Rhea 21083; KEGG R00177; MetaNetX MNXR101407.
- 5 Methyltetrahydropteroyltri L glutamate + S-Adenosyl-L-homocysteine + H+ <=> S-Adenosyl-L-methionine + Tetrahydropteroyltri L glutamate in the cytosol. Methyltransferase (EC 2.1.1.-), encoded by WP_000153906.1 or BC32_RS02435. MetaNetX MNXR29256.
- S-Adenosyl-L-methionine + (S)-Coclaurine <=> S-Adenosyl-L-homocysteine + H+ + (S)-N-Methylcoclaurine in the cytosol. S-adenosyl-L-methionine:(S)-coclaurine-N-methyltransferase, encoded by WP_001286577.1 or BC32_RS14300.
- S-Adenosyl-L-homocysteine + H2O <=> Adenine + S-Ribosyl-L-homocysteine in the cytosol. S-adenosylhomocysteine nucleosidase reversible (EC 3.2.2.9), encoded by BC32_RS22220 and BC32_RS22220. MetaNetX MNXR579.
- S-Ribosyl-L-homocysteine => 4,5-dihydroxy-2,3-pentanedione + L-homocysteine in the cytosol. S-ribosylhomocysteine cleavage enzyme (EC 4.4.1.21), encoded by BC32_RS07790 or WP_001130215.1. MetaNetX MNXR4623.
- 5 Methyltetrahydropteroyltri L glutamate + L-homocysteine => L-methionine + Tetrahydropteroyltri L glutamate in the cytosol. 5 methyltetrahydropteroyltriglutamate homocysteine S methyltransferase (EC 2.1.1.14), encoded by 1005435.3.4768_18.peg. MetaNetX MNXR7613.
- H2O + L-methionine => 2-Oxobutanoate + Methanethiol + Ammonium in the cytosol. methionine g lyase (EC 4.4.1.11), encoded by BC32_RS12130. MetaNetX MNXR83302.
- H2O + O-Succinyl-L-homoserine <=> 2-Oxobutanoate + H+ + Ammonium + Succinate in the cytosol. O-succinylhomoserine lyase (elimination), reversible (EC 4.2.99.9), encoded by WP_001301705.1 or BC32_RS00150. MetaNetX MNXR84197.
- L-methionine <=> 2-Aminobut-2-enoate + Methanethiol in the cytosol. L-methionine methanethiol-lyase, encoded by BC32_RS12130.
- L-Methionine Sulfoxide + Reduced thioredoxin <=> H2O + L-methionine + Oxidized thioredoxin in the cytosol. L-methionine-S-oxide reductase, reversible (EC 1.8.4.13, 1.8.4.14), encoded by BC32_RS00385. MetaNetX MNXR83306.
- O-Acetyl-L-serine + Reduced thioredoxin + thiosulfate(2-) <=> Acetate + L-cysteine + H+ + Sulfite + Oxidized thioredoxin in the cytosol. cysteine synthase (Thiosulfate) (EC 2.5.1.47), encoded by BC32_RS09005. MetaNetX MNXR82091.
- L-cysteine + H2O => Hydrogen sulfide + Ammonium + Pyruvate in the cytosol. Cysteine Desulfhydrase (EC 4.4.1.1), encoded by BC32_RS06130 or WP_001302355.1. MetaNetX MNXR82085.
- O-Acetyl-L-serine + Hydrogen sulfide => Acetate + L-cysteine + H+ in the cytosol. cysteine synthase (EC 2.5.1.47), encoded by 1005435.3.3339_5.peg or 1005435.3.3346_7.peg. MetaNetX MNXR30965.
- 2-Oxoglutarate + L-cysteine <=> L-glutamate + 3-mercaptopyruvate in the cytosol. Cysteine Transaminase (EC 2.6.1.1, 2.6.1.3), encoded by WP_000612040.1. KEGG R00896; MetaNetX MNXR96990.
- 2-keto-4-methylthiobutyrate + L-glutamate => 2-Oxoglutarate + L-methionine in the cytosol. 2-keto-4-methylthiobutyrate transamination (EC 2.6.1.5, 2.6.1.57), encoded by BC32_RS19980. KEGG R07396; MetaNetX MNXR95923.
- 3-mercaptopyruvate + Sulfite => Pyruvate + thiosulfate(2-) in the cytosol. 3-Mercaptopyruvate:Cyanide Sulfurtransferase (EC 2.8.1.2), encoded by WP_000951221.1 or BC32_RS18975. Rhea 21743; KEGG R03105.
- 3-Sulfolactate <=> H+ + Pyruvate + Sulfite in the cytosol. 3-sulfolactate bisulfite-lyase, encoded by BC32_RS13645 or WP_001237796.1.
- 3-Mercaptolactate + NAD+ <=> H+ + 3-mercaptopyruvate + NADH in the cytosol. 3-Mercaptolactate:NAD+ Oxidoreductase (EC 1.1.1.27), encoded by BC32_RS03770. MetaNetX MNXR69411.
- hydrogen cyanide + 3-mercaptopyruvate => H+ + Pyruvate + thiocyanate in the cytosol. 3-Mercaptopyruvate Sulfurtransferase (EC 2.8.1.2), encoded by BC32_RS18975 or WP_000951221.1. KEGG R03106; MetaNetX MNXR101422.
- O-Acetyl-L-homoserine + L-cysteine => Acetate + L-cystathionine + H+ in the cytosol. O-Acetyl-L-homoserine succinate-lyase (adding cysteine) (EC 2.5.1.48), encoded by 1005435.3.5274.peg. MetaNetX MNXR79604.
- 3 S-Adenosyl-L-methionine <=> 3 5-Methylthioadenosine + 4 H+ + Nicotianamine in the cytosol. S-adenosyl-L-methionine:S-adenosyl-L-methionine 3-amino-3-carboxypropyltransferase, encoded by BC32_RS09005.
- Phosphoadenosine phosphosulfate + Reduced thioredoxin => 2 H+ + adenosine 3,5-bismonophosphate(4-) + Sulfite + Oxidized thioredoxin in the cytosol. RE3009C, encoded by (unknown gene and BC32_RS07440) or (WP_000526515.1 or WP_000534648.1 or WP_000213028.1). MetaNetX MNXR83571.
- Acetyl-CoA + L-serine => O-Acetyl-L-serine + CoA in the cytosol. Serine acetyltransferase (EC 2.3.1.30), encoded by 1005435.3.2630_1.peg or 1005435.3.4472_1.peg or 1005435.3.657_4.peg. MetaNetX MNXR4808.
- L-serine => Ammonium + Pyruvate in the cytosol. L-Serine Ammonia-Lyase Ec:4.3.1.17, encoded by (WP_000622103.1 or WP_000624305.1) or ((BC32_RS12850 or BC32_RS05630 or BC32_RS07250) and (BC32_RS12850 or BC32_RS05630 or BC32_RS07250)). MetaNetX MNXR84190.

Genes: WP_000153906.1, BC32_RS02435, WP_000891621.1, BC32_RS22220, WP_001286577.1, BC32_RS14300, BC32_RS09005, BC32_RS06130, WP_001302355.1, 1005435.3.3339_5.peg, 1005435.3.3346_7.peg, WP_000612040.1, WP_000951221.1, BC32_RS18975, 1005435.3.4973.peg, BC32_RS03770, BC32_RS06470, 1005435.3.5274.peg, BC32_RS12130, 1005435.3.4979.peg, BC32_RS00385, 1005435.3.4768_18.peg, BC32_RS07440, WP_000526515.1, WP_000534648.1, WP_000213028.1, BC32_RS07790, WP_001130215.1, 1005435.3.2630_1.peg, 1005435.3.4472_1.peg, 1005435.3.657_4.peg, BC32_RS00150, WP_001301705.1, BC32_RS13645, WP_001237796.1, BC32_RS19980, WP_000622103.1, WP_000624305.1, BC32_RS12850, BC32_RS05630, BC32_RS07250